Lactobacillus reuteri CF48-3A (opencobra/cobratoolbox): Pentose phosphate pathway
Organism: Limosilactobacillus reuteri CF48-3A
20 reactions and 20 genes.

- ATP + 2-deoxy-D-ribose -> 2-deoxy-D-ribose 5-phosphate(2-) + ADP + H+ in the cytosol. Deoxyribokinase (EC 2.7.1.15), encoded by 525341.3.peg.487 and 525341.3.peg.770.
- 2-deoxy-D-ribose 5-phosphate(2-) <-> acetaldehyde + Glyceraldehyde 3-phosphate in the cytosol. 2-Deoxy-D-ribose-5-phosphate acetaldehyde-lyase, encoded by 525341.3.peg.226 or 525341.3.peg.311.
- 2-Deoxy-D-ribose 1-phosphate <-> 2-deoxy-D-ribose 5-phosphate(2-) in the cytosol. 2-Deoxy-D-Ribose 1-Phosphate 1, 5-Phosphomutase Ec:5.4.2.7, encoded by 525341.3.peg.1117 or 525341.3.peg.312.
- Sedoheptulose 1,7-bisphosphate <-> Dihydroxyacetone phosphate + D-Erythrose 4-phosphate in the cytosol. Sedoheptulose 1,7-bisphosphate D-glyceraldehyde-3-phosphate-lyase (EC 4.1.2, 4.1.2.13), encoded by 525341.3.peg.1058.
- beta-D-glucose 6-phosphate + NADP+ <-> 6-phospho-D-glucono-1,5-lactone + H+ + NADPH in the cytosol. beta-D-Glucose-6-phosphateNADP+ 1-oxoreductase (EC 1.1.1.363, 1.1.1.49), encoded by 525341.3.peg.16.
- D-Glucose 6-phosphate + NADP+ <-> 6-phospho-D-glucono-1,5-lactone + H+ + NADPH in the cytosol. Glucose 6-Phosphate Dehydrogenase (EC 1.1.1.363, 1.1.1.49), encoded by 525341.3.peg.16.
- 6-phospho-D-glucono-1,5-lactone + H2O -> 6-Phospho-D-gluconate + H+ in the cytosol. 6-Phosphogluconolactonase (EC 3.1.1.31), encoded by 525341.3.peg.1434.
- 6-Phospho-D-gluconate + NADP+ -> CO2 + NADPH + D-ribulose 5-phosphate(2-) in the cytosol. Phosphogluconate Dehydrogenase (EC 1.1.1.351, 1.1.1.44), encoded by 525341.3.peg.15.
- D-ribulose 5-phosphate(2-) <-> D-xylulose 5-phosphate(2-) in the cytosol. Ribulose 5-Phosphate 3-Epimerase (EC 5.1.3.1), encoded by 525341.3.peg.1665.
- phosphate + D-xylulose 5-phosphate(2-) -> Acetyl phosphate + Glyceraldehyde 3-phosphate + H2O in the cytosol. D-Xylulose 5-phosphate D-glyceraldehyde-3-phosphate-lyase, encoded by 525341.3.peg.98.
- alpha-D-Ribose 5-phosphate <-> D-ribulose 5-phosphate(2-) in the cytosol. Ribose-5-Phosphate Isomerase (EC 5.3.1.6), encoded by 525341.3.peg.428.
- ATP + D-gluconate -> 6-Phospho-D-gluconate + ADP + H+ in the cytosol. gluconokinase (EC 2.7.1.12), encoded by 525341.3.peg.835 or 525341.3.peg.896.
- beta D-glucose + NAD+ <-> Gluconolactone + H+ + NADH in the cytosol. beta-D-Glucose:NAD+ 1-oxoreductase, encoded by 525341.3.peg.123.
- beta D-glucose + NADP+ <-> Gluconolactone + H+ + NADPH in the cytosol. beta-D-Glucose:NADP+ 1-oxoreductase, encoded by 525341.3.peg.123.
- alpha-D-Ribose 1-phosphate <-> alpha-D-Ribose 5-phosphate in the cytosol. Phosphopentomutase (EC 5.4.2, 5.4.2.2, 5.4.2.7), encoded by 525341.3.peg.1117 or 525341.3.peg.312.
- ATP + alpha-D-Ribose 5-phosphate <-> AMP + H+ + 5-Phospho-alpha-D-ribose 1-diphosphate in the cytosol. Phosphoribosylpyrophosphate Synthetase (EC 2.7.6.1), encoded by 525341.3.peg.1074 or 525341.3.peg.1403.
- ATP + D-ribose -> ADP + H+ + alpha-D-Ribose 5-phosphate in the cytosol. Ribokinase (EC 2.7.1.15), encoded by 525341.3.peg.487 and 525341.3.peg.770.
- ATP + D-ribulose -> ADP + H+ + D-ribulose 5-phosphate(2-) in the cytosol. D-Ribulokinase, encoded by 525341.3.peg.1784.
- ATP + L-Ribulose -> ADP + H+ + L-Ribulose 5-phosphate in the cytosol. L-ribulokinase (L-ribulose) (EC 2.7.1.16), encoded by 525341.3.peg.1784.
- ATP + D-xylulose -> ADP + H+ + D-xylulose 5-phosphate(2-) in the cytosol. Xylulokinase (EC 2.7.1.17), encoded by 525341.3.peg.469.

Genes: 525341.3.peg.487, 525341.3.peg.770, 525341.3.peg.226, 525341.3.peg.311, 525341.3.peg.1058, 525341.3.peg.16, 525341.3.peg.15, 525341.3.peg.835, 525341.3.peg.896, 525341.3.peg.123, 525341.3.peg.1434, 525341.3.peg.1117, 525341.3.peg.312, 525341.3.peg.1074, 525341.3.peg.1403, 525341.3.peg.1784, 525341.3.peg.1665, 525341.3.peg.428, 525341.3.peg.98, 525341.3.peg.469